modelPP_Humantransferin (edkerk/pcSecYeastSpecies): Reactions with no subsystem (part 63 of 128)
Organism: Komagataella phaffii GS115
18083 reactions and 849 genes.

11120. r_PAS_chr1-4_0015_subunit_degradation
   1349 H2O + 1349 ATP + PAS_chr1-4_0015_subunit → 1349 H+ + 1349 Phosphate + 44 L-Glutamine + 82 L-Glutamate + 1349 ADP + 25 L-Methionine + 91 L-Serine + 60 L-Alanine + 57 L-Aspartate + 64 Glycine + 46 L-Asparagine + 54 L-Arginine + 9 L-Tryptophan + 42 L-Phenylalanine + 67 L-Lysine + 17 L-Tyrosine + 51 L-Threonine + 13 L-Cysteine + 104 L-Leucine + 19 L-Histidine + 83 L-Valine + 39 L-Proline + 72 L-Isoleucine  (cytoplasm)

11121. PAS_chr1-4_0017_Post_translation_PSTA_sec_RAC_complex
   PAS_chr1-4_0017_peptide → PAS_chr1-4_0017_translocate_1  (cytoplasm)

11122. PAS_chr1-4_0017_Post_translation_PSTA_sec_Ssa1_Ydj1_Snl1_complex
   H2O + ATP + PAS_chr1-4_0017_translocate_1 → H+ + Phosphate + ADP + PAS_chr1-4_0017_translocate_2  (cytoplasm)

11123. PAS_chr1-4_0017_Post_translation_PSTA_sec_SEC61SEC63C_complex
   PAS_chr1-4_0017_translocate_2 → PAS_chr1-4_0017_translocate_3  (cytoplasm)

11124. PAS_chr1-4_0017_OG_EROG_Pmt2p_Pmt5p_Pmt1p_Pmt6p_Pmt4p_complex ER O-glycosylation (PAS_chr1-4_0017_OG_EROG_sec_Pmt2p_Pmt5p_Pmt1p_Pmt6p_Pmt4p_complex)
   2 Dolichyl phosphate D-mannose + PAS_chr1-4_0017 → 2 Dolichyl phosphate + PAS_chr1-4_0017_OG_M1  (endoplasmic reticulum)

11125. PAS_chr1-4_0042 folding into c (PAS_chr1-4_0042_folding_c)
   PAS_chr1-4_0042_peptide → PAS_chr1-4_0042_folding  (cytoplasm)

11126. PAS_chr1-4_0042 Misfolding (PAS_chr1-4_0042_misfold_c)
   PAS_chr1-4_0042_folding → PAS_chr1-4_0042_misfolding  (cytoplasm)

11127. PAS_chr1-4_0042 Misfolding (PAS_chr1-4_0042_degradation_misfolding_c)
   PAS_chr1-4_0042_misfolding → PAS_chr1-4_0042_subunit  (cytoplasm)

11128. r_PAS_chr1-4_0042_subunit_degradation
   387 H2O + 387 ATP + PAS_chr1-4_0042_subunit → 387 H+ + 387 Phosphate + 15 L-Glutamine + 21 L-Glutamate + 387 ADP + 3 L-Methionine + 18 L-Serine + 11 L-Alanine + 20 L-Aspartate + 18 Glycine + 19 L-Asparagine + 9 L-Arginine + 9 L-Tryptophan + 14 L-Phenylalanine + 19 L-Lysine + 8 L-Tyrosine + 18 L-Threonine + 2 L-Cysteine + 21 L-Leucine + 7 L-Histidine + 28 L-Valine + 16 L-Proline + 23 L-Isoleucine  (cytoplasm)

11129. PAS_chr1-4_0047 folding into c (PAS_chr1-4_0047_folding_c)
   PAS_chr1-4_0047_peptide → PAS_chr1-4_0047_folding  (cytoplasm)

11130. PAS_chr1-4_0047 Misfolding (PAS_chr1-4_0047_misfold_c)
   PAS_chr1-4_0047_folding → PAS_chr1-4_0047_misfolding  (cytoplasm)

11131. PAS_chr1-4_0047 Misfolding (PAS_chr1-4_0047_degradation_misfolding_c)
   PAS_chr1-4_0047_misfolding → PAS_chr1-4_0047_subunit  (cytoplasm)

11132. r_PAS_chr1-4_0047_subunit_degradation
   1223 H2O + 1223 ATP + PAS_chr1-4_0047_subunit → 1223 H+ + 1223 Phosphate + 36 L-Glutamine + 55 L-Glutamate + 1223 ADP + 20 L-Methionine + 91 L-Serine + 69 L-Alanine + 53 L-Aspartate + 72 Glycine + 43 L-Asparagine + 59 L-Arginine + 10 L-Tryptophan + 40 L-Phenylalanine + 44 L-Lysine + 22 L-Tyrosine + 48 L-Threonine + 16 L-Cysteine + 74 L-Leucine + 18 L-Histidine + 61 L-Valine + 35 L-Proline + 76 L-Isoleucine  (cytoplasm)

11133. PAS_chr1-4_0049 folding into c (PAS_chr1-4_0049_folding_c)
   PAS_chr1-4_0049_peptide → PAS_chr1-4_0049_folding  (cytoplasm)

11134. PAS_chr1-4_0049 Misfolding (PAS_chr1-4_0049_misfold_c)
   PAS_chr1-4_0049_folding → PAS_chr1-4_0049_misfolding  (cytoplasm)

11135. PAS_chr1-4_0049 Misfolding (PAS_chr1-4_0049_degradation_misfolding_c)
   PAS_chr1-4_0049_misfolding → PAS_chr1-4_0049_subunit  (cytoplasm)

11136. r_PAS_chr1-4_0049_subunit_degradation
   470 H2O + 470 ATP + PAS_chr1-4_0049_subunit → 470 H+ + 470 Phosphate + 9 L-Glutamine + 19 L-Glutamate + 470 ADP + 2 L-Methionine + 40 L-Serine + 30 L-Alanine + 22 L-Aspartate + 27 Glycine + 22 L-Asparagine + 9 L-Arginine + 2 L-Tryptophan + 21 L-Phenylalanine + 24 L-Lysine + 8 L-Tyrosine + 15 L-Threonine + 36 L-Leucine + 4 L-Histidine + 28 L-Valine + 18 L-Proline + 27 L-Isoleucine  (cytoplasm)

11137. PAS_chr1-4_0050_Post_translation_PSTA_sec_RAC_complex
   PAS_chr1-4_0050_peptide → PAS_chr1-4_0050_translocate_1  (cytoplasm)

11138. PAS_chr1-4_0050_Post_translation_PSTA_sec_Ssa1_Ydj1_Snl1_complex
   H2O + ATP + PAS_chr1-4_0050_translocate_1 → H+ + Phosphate + ADP + PAS_chr1-4_0050_translocate_2  (cytoplasm)

11139. PAS_chr1-4_0050_Post_translation_PSTA_sec_SEC61SEC63C_complex
   PAS_chr1-4_0050_translocate_2 → PAS_chr1-4_0050_translocate_3  (cytoplasm)

11140. PAS_chr1-4_0064_Post_translation_PSTB_sec_Sgt2_Get4_Get5_complex
   PAS_chr1-4_0064_peptide → PAS_chr1-4_0064_translocate_1  (cytoplasm)

11141. PAS_chr1-4_0064_Post_translation_PSTB_sec_Get3_complex
   H2O + ATP + PAS_chr1-4_0064_translocate_1 → H+ + Phosphate + ADP + PAS_chr1-4_0064_translocate_2  (cytoplasm)

11142. PAS_chr1-4_0074 folding into c (PAS_chr1-4_0074_folding_c)
   PAS_chr1-4_0074_peptide → PAS_chr1-4_0074_folding  (cytoplasm)

11143. PAS_chr1-4_0074 Misfolding (PAS_chr1-4_0074_misfold_c)
   PAS_chr1-4_0074_folding → PAS_chr1-4_0074_misfolding  (cytoplasm)

11144. PAS_chr1-4_0074 Misfolding (PAS_chr1-4_0074_degradation_misfolding_c)
   PAS_chr1-4_0074_misfolding → PAS_chr1-4_0074_subunit  (cytoplasm)

11145. r_PAS_chr1-4_0074_subunit_degradation
   980 H2O + 980 ATP + PAS_chr1-4_0074_subunit → 980 H+ + 980 Phosphate + 28 L-Glutamine + 50 L-Glutamate + 980 ADP + 10 L-Methionine + 66 L-Serine + 43 L-Alanine + 51 L-Aspartate + 39 Glycine + 52 L-Asparagine + 38 L-Arginine + 8 L-Tryptophan + 41 L-Phenylalanine + 45 L-Lysine + 25 L-Tyrosine + 54 L-Threonine + 12 L-Cysteine + 77 L-Leucine + 13 L-Histidine + 32 L-Valine + 29 L-Proline + 42 L-Isoleucine  (cytoplasm)

11146. PAS_chr1-4_0075 folding into c (PAS_chr1-4_0075_folding_c)
   PAS_chr1-4_0075_peptide → PAS_chr1-4_0075_folding  (cytoplasm)

11147. PAS_chr1-4_0075 Misfolding (PAS_chr1-4_0075_misfold_c)
   PAS_chr1-4_0075_folding → PAS_chr1-4_0075_misfolding  (cytoplasm)

11148. PAS_chr1-4_0075 Misfolding (PAS_chr1-4_0075_degradation_misfolding_c)
   PAS_chr1-4_0075_misfolding → PAS_chr1-4_0075_subunit  (cytoplasm)

11149. r_PAS_chr1-4_0075_subunit_degradation
   538 H2O + 538 ATP + PAS_chr1-4_0075_subunit → 538 H+ + 538 Phosphate + 12 L-Glutamine + 24 L-Glutamate + 538 ADP + 10 L-Methionine + 23 L-Serine + 22 L-Alanine + 26 L-Aspartate + 41 Glycine + 15 L-Asparagine + 15 L-Arginine + 9 L-Tryptophan + 23 L-Phenylalanine + 27 L-Lysine + 14 L-Tyrosine + 22 L-Threonine + 5 L-Cysteine + 38 L-Leucine + 10 L-Histidine + 29 L-Valine + 27 L-Proline + 23 L-Isoleucine  (cytoplasm)

11150. PAS_chr1-4_0080_Post_translation_PSTA_sec_RAC_complex
   PAS_chr1-4_0080_peptide → PAS_chr1-4_0080_translocate_1  (cytoplasm)

11151. PAS_chr1-4_0080_Post_translation_PSTA_sec_Ssa1_Ydj1_Snl1_complex
   H2O + ATP + PAS_chr1-4_0080_translocate_1 → H+ + Phosphate + ADP + PAS_chr1-4_0080_translocate_2  (cytoplasm)

11152. PAS_chr1-4_0080_Post_translation_PSTA_sec_SEC61SEC63C_complex
   PAS_chr1-4_0080_translocate_2 → PAS_chr1-4_0080_translocate_3  (cytoplasm)

11153. PAS_chr1-4_0082 folding into c (PAS_chr1-4_0082_folding_c)
   PAS_chr1-4_0082_peptide → PAS_chr1-4_0082_folding  (cytoplasm)

11154. PAS_chr1-4_0082 Misfolding (PAS_chr1-4_0082_misfold_c)
   PAS_chr1-4_0082_folding → PAS_chr1-4_0082_misfolding  (cytoplasm)

11155. PAS_chr1-4_0082 Misfolding (PAS_chr1-4_0082_degradation_misfolding_c)
   PAS_chr1-4_0082_misfolding → PAS_chr1-4_0082_subunit  (cytoplasm)

11156. r_PAS_chr1-4_0082_subunit_degradation
   647 H2O + 647 ATP + PAS_chr1-4_0082_subunit → 647 H+ + 647 Phosphate + 26 L-Glutamine + 31 L-Glutamate + 647 ADP + 4 L-Methionine + 43 L-Serine + 26 L-Alanine + 44 L-Aspartate + 39 Glycine + 21 L-Asparagine + 26 L-Arginine + 16 L-Tryptophan + 24 L-Phenylalanine + 39 L-Lysine + 20 L-Tyrosine + 13 L-Threonine + 6 L-Cysteine + 32 L-Leucine + 12 L-Histidine + 36 L-Valine + 10 L-Proline + 31 L-Isoleucine  (cytoplasm)

11157. PAS_chr1-4_0083 folding into c (PAS_chr1-4_0083_folding_c)
   PAS_chr1-4_0083_peptide → PAS_chr1-4_0083_folding  (cytoplasm)

11158. PAS_chr1-4_0083 Misfolding (PAS_chr1-4_0083_misfold_c)
   PAS_chr1-4_0083_folding → PAS_chr1-4_0083_misfolding  (cytoplasm)

11159. PAS_chr1-4_0083 Misfolding (PAS_chr1-4_0083_degradation_misfolding_c)
   PAS_chr1-4_0083_misfolding → PAS_chr1-4_0083_subunit  (cytoplasm)

11160. r_PAS_chr1-4_0083_subunit_degradation
   600 H2O + 600 ATP + PAS_chr1-4_0083_subunit → 600 H+ + 600 Phosphate + 19 L-Glutamine + 30 L-Glutamate + 600 ADP + 14 L-Methionine + 35 L-Serine + 28 L-Alanine + 29 L-Aspartate + 32 Glycine + 23 L-Asparagine + 23 L-Arginine + 8 L-Tryptophan + 12 L-Phenylalanine + 28 L-Lysine + 19 L-Tyrosine + 19 L-Threonine + 6 L-Cysteine + 51 L-Leucine + 11 L-Histidine + 26 L-Valine + 20 L-Proline + 30 L-Isoleucine  (cytoplasm)

11161. PAS_chr1-4_0090_Post_translation_PSTA_sec_RAC_complex
   PAS_chr1-4_0090_peptide → PAS_chr1-4_0090_translocate_1  (cytoplasm)

11162. PAS_chr1-4_0090_Post_translation_PSTA_sec_Ssa1_Ydj1_Snl1_complex
   H2O + ATP + PAS_chr1-4_0090_translocate_1 → H+ + Phosphate + ADP + PAS_chr1-4_0090_translocate_2  (cytoplasm)

11163. PAS_chr1-4_0090_Post_translation_PSTA_sec_SEC61SEC63C_complex
   PAS_chr1-4_0090_translocate_2 → PAS_chr1-4_0090_translocate_3  (cytoplasm)

11164. PAS_chr1-4_0090_OG_EROG_Pmt2p_Pmt5p_Pmt1p_Pmt6p_Pmt4p_complex ER O-glycosylation (PAS_chr1-4_0090_OG_EROG_sec_Pmt2p_Pmt5p_Pmt1p_Pmt6p_Pmt4p_complex)
   2 Dolichyl phosphate D-mannose + PAS_chr1-4_0090 → 2 Dolichyl phosphate + PAS_chr1-4_0090_OG_M1  (endoplasmic reticulum)

11165. PAS_chr1-4_0093_Post_translation_PSTA_sec_RAC_complex
   PAS_chr1-4_0093_peptide → PAS_chr1-4_0093_translocate_1  (cytoplasm)

11166. PAS_chr1-4_0093_Post_translation_PSTA_sec_Ssa1_Ydj1_Snl1_complex
   H2O + ATP + PAS_chr1-4_0093_translocate_1 → H+ + Phosphate + ADP + PAS_chr1-4_0093_translocate_2  (cytoplasm)

11167. PAS_chr1-4_0093_Post_translation_PSTA_sec_SEC61SEC63C_complex
   PAS_chr1-4_0093_translocate_2 → PAS_chr1-4_0093_translocate_3  (cytoplasm)

11168. PAS_chr1-4_0095 folding into c (PAS_chr1-4_0095_folding_c)
   PAS_chr1-4_0095_peptide → PAS_chr1-4_0095_folding  (cytoplasm)

11169. PAS_chr1-4_0095 Misfolding (PAS_chr1-4_0095_misfold_c)
   PAS_chr1-4_0095_folding → PAS_chr1-4_0095_misfolding  (cytoplasm)

11170. PAS_chr1-4_0095 Misfolding (PAS_chr1-4_0095_degradation_misfolding_c)
   PAS_chr1-4_0095_misfolding → PAS_chr1-4_0095_subunit  (cytoplasm)

11171. r_PAS_chr1-4_0095_subunit_degradation
   721 H2O + 721 ATP + PAS_chr1-4_0095_subunit → 721 H+ + 721 Phosphate + 20 L-Glutamine + 56 L-Glutamate + 721 ADP + 11 L-Methionine + 32 L-Serine + 39 L-Alanine + 31 L-Aspartate + 31 Glycine + 16 L-Asparagine + 34 L-Arginine + L-Tryptophan + 31 L-Phenylalanine + 47 L-Lysine + 16 L-Tyrosine + 35 L-Threonine + 2 L-Cysteine + 56 L-Leucine + 9 L-Histidine + 35 L-Valine + 24 L-Proline + 30 L-Isoleucine  (cytoplasm)

11172. PAS_chr1-4_0110 folding into c (PAS_chr1-4_0110_folding_c)
   PAS_chr1-4_0110_peptide → PAS_chr1-4_0110_folding  (cytoplasm)

11173. PAS_chr1-4_0110 Misfolding (PAS_chr1-4_0110_misfold_c)
   PAS_chr1-4_0110_folding → PAS_chr1-4_0110_misfolding  (cytoplasm)

11174. PAS_chr1-4_0110 Misfolding (PAS_chr1-4_0110_degradation_misfolding_c)
   PAS_chr1-4_0110_misfolding → PAS_chr1-4_0110_subunit  (cytoplasm)

11175. r_PAS_chr1-4_0110_subunit_degradation
   120 H2O + 120 ATP + PAS_chr1-4_0110_subunit → 120 H+ + 120 Phosphate + 4 L-Glutamine + 4 L-Glutamate + 120 ADP + 4 L-Methionine + 3 L-Serine + 4 L-Alanine + 7 L-Aspartate + 2 Glycine + 3 L-Asparagine + 5 L-Arginine + 2 L-Tryptophan + 3 L-Phenylalanine + 9 L-Lysine + 3 L-Tyrosine + 10 L-Threonine + L-Cysteine + 12 L-Leucine + 5 L-Histidine + 2 L-Valine + 4 L-Proline + 7 L-Isoleucine  (cytoplasm)

11176. PAS_chr1-4_0139 folding into c (PAS_chr1-4_0139_folding_c)
   PAS_chr1-4_0139_peptide → PAS_chr1-4_0139_folding  (cytoplasm)

11177. PAS_chr1-4_0139 Misfolding (PAS_chr1-4_0139_misfold_c)
   PAS_chr1-4_0139_folding → PAS_chr1-4_0139_misfolding  (cytoplasm)

11178. PAS_chr1-4_0139 Misfolding (PAS_chr1-4_0139_degradation_misfolding_c)
   PAS_chr1-4_0139_misfolding → PAS_chr1-4_0139_subunit  (cytoplasm)

11179. r_PAS_chr1-4_0139_subunit_degradation
   522 H2O + 522 ATP + PAS_chr1-4_0139_subunit → 522 H+ + 522 Phosphate + 10 L-Glutamine + 25 L-Glutamate + 522 ADP + 5 L-Methionine + 32 L-Serine + 24 L-Alanine + 30 L-Aspartate + 32 Glycine + 15 L-Asparagine + 18 L-Arginine + 5 L-Tryptophan + 20 L-Phenylalanine + 23 L-Lysine + 10 L-Tyrosine + 21 L-Threonine + 3 L-Cysteine + 38 L-Leucine + 11 L-Histidine + 28 L-Valine + 22 L-Proline + 31 L-Isoleucine  (cytoplasm)

11180. PAS_chr1-4_0141 folding into c (PAS_chr1-4_0141_folding_c)
   PAS_chr1-4_0141_peptide → PAS_chr1-4_0141_folding  (cytoplasm)

11181. PAS_chr1-4_0141 Misfolding (PAS_chr1-4_0141_misfold_c)
   PAS_chr1-4_0141_folding → PAS_chr1-4_0141_misfolding  (cytoplasm)

11182. PAS_chr1-4_0141 Misfolding (PAS_chr1-4_0141_degradation_misfolding_c)
   PAS_chr1-4_0141_misfolding → PAS_chr1-4_0141_subunit  (cytoplasm)

11183. r_PAS_chr1-4_0141_subunit_degradation
   724 H2O + 724 ATP + PAS_chr1-4_0141_subunit → 724 H+ + 724 Phosphate + 22 L-Glutamine + 21 L-Glutamate + 724 ADP + 12 L-Methionine + 45 L-Serine + 38 L-Alanine + 36 L-Aspartate + 36 Glycine + 23 L-Asparagine + 14 L-Arginine + 9 L-Tryptophan + 26 L-Phenylalanine + 39 L-Lysine + 17 L-Tyrosine + 38 L-Threonine + 10 L-Cysteine + 68 L-Leucine + 12 L-Histidine + 36 L-Valine + 23 L-Proline + 33 L-Isoleucine  (cytoplasm)

11184. PAS_chr1-4_0144 folding into c (PAS_chr1-4_0144_folding_c)
   PAS_chr1-4_0144_peptide → PAS_chr1-4_0144_folding  (cytoplasm)

11185. PAS_chr1-4_0144 Misfolding (PAS_chr1-4_0144_misfold_c)
   PAS_chr1-4_0144_folding → PAS_chr1-4_0144_misfolding  (cytoplasm)

11186. PAS_chr1-4_0144 Misfolding (PAS_chr1-4_0144_degradation_misfolding_c)
   PAS_chr1-4_0144_misfolding → PAS_chr1-4_0144_subunit  (cytoplasm)

11187. r_PAS_chr1-4_0144_subunit_degradation
   412 H2O + 412 ATP + PAS_chr1-4_0144_subunit → 412 H+ + 412 Phosphate + 12 L-Glutamine + 17 L-Glutamate + 412 ADP + 10 L-Methionine + 16 L-Serine + 17 L-Alanine + 22 L-Aspartate + 24 Glycine + 15 L-Asparagine + 10 L-Arginine + 2 L-Tryptophan + 16 L-Phenylalanine + 22 L-Lysine + 16 L-Tyrosine + 20 L-Threonine + 7 L-Cysteine + 28 L-Leucine + 5 L-Histidine + 30 L-Valine + 10 L-Proline + 19 L-Isoleucine  (cytoplasm)

11188. PAS_chr1-4_0149_Post_translation_PSTA_sec_RAC_complex
   PAS_chr1-4_0149_peptide → PAS_chr1-4_0149_translocate_1  (cytoplasm)

11189. PAS_chr1-4_0149_Post_translation_PSTA_sec_Ssa1_Ydj1_Snl1_complex
   H2O + ATP + PAS_chr1-4_0149_translocate_1 → H+ + Phosphate + ADP + PAS_chr1-4_0149_translocate_2  (cytoplasm)

11190. PAS_chr1-4_0149_Post_translation_PSTA_sec_SEC61SEC63C_complex
   PAS_chr1-4_0149_translocate_2 → PAS_chr1-4_0149_translocate_3  (cytoplasm)

11191. PAS_chr1-4_0149_OG_EROG_Pmt2p_Pmt5p_Pmt1p_Pmt6p_Pmt4p_complex ER O-glycosylation (PAS_chr1-4_0149_OG_EROG_sec_Pmt2p_Pmt5p_Pmt1p_Pmt6p_Pmt4p_complex)
   4 Dolichyl phosphate D-mannose + PAS_chr1-4_0149 → 4 Dolichyl phosphate + PAS_chr1-4_0149_OG_M1  (endoplasmic reticulum)

11192. PAS chr1-4 0149 OG M1 ERAD misfold sec Kar2p complex (PAS_chr1-4_0149_misfold_ERAD_sec_Kar2p_complex)
   9 ATP + 9 H2O + PAS_chr1-4_0149_OG_M1 → 9 ADP + 9 Phosphate + 9 H+ + PAS_chr1-4_0149_OG_M1_misf  (endoplasmic reticulum)

11193. PAS chr1-4 0149 OG M1 ERAD2B (PAS_chr1-4_0149_ERAD2B)
   PAS_chr1-4_0149_OG_M1_misf → PAS_chr1-4_0149_OG_M1_misf_G1  (endoplasmic reticulum)

11194. PAS_chr1-4_0149_OG_M1_ER no real function3 (PAS_chr1-4_0149_ERAD3B)
   PAS_chr1-4_0149_OG_M1_misf_G1 → PAS_chr1-4_0149_OG_M1_misf_G2  (endoplasmic reticulum)

11195. PAS_chr1-4_0149_OG_M1_ER no real function4 (PAS_chr1-4_0149_ERAD4B)
   PAS_chr1-4_0149_OG_M1_misf_G2 → PAS_chr1-4_0149_OG_M1_misf_G3  (endoplasmic reticulum)

11196. PAS chr1-4 0149 OG M1 GPImisfoldII (PAS_chr1-4_0149_ERAD5B)
   PAS_chr1-4_0149_OG_M1_misf_G3 → PAS_chr1-4_0149_OG_M1_misf_G4  (endoplasmic reticulum)

11197. PAS chr1-4 0149 OG M1 sec Ubc6p Ubc7p Hrd1p Hrd3p Der1p complex (PAS_chr1-4_0149_ERADM_sec_Ubc6p_Ubc7p_Hrd1p_Hrd3p_Der1p_complex)
   PAS_chr1-4_0149_OG_M1_misf_G4 → PAS_chr1-4_0149_OG_M1_misf_G5  (endoplasmic reticulum)

11198. PAS chr1-4 0149 OG M1 ERADM2 sec Ubc6p Ubc7p Doa10p complex (PAS_chr1-4_0149_ERADM2_sec_Ubc6p_Ubc7p_Doa10p_complex)
   PAS_chr1-4_0149_OG_M1_misf_G4 → PAS_chr1-4_0149_OG_M1_misf_G5  (endoplasmic reticulum)

11199. PAS chr1-4 0149 OG M1 cycle accumulation (PAS_chr1-4_0149_cycle_accumulation)
   PAS_chr1-4_0149_OG_M1_misf → PAS_chr1-4_0149_OG_M1_misf2  (endoplasmic reticulum)

11200. PAS chr1-4 0149 OG M1 cycle accumulation sec acc kar2p complex (PAS_chr1-4_0149_cycle_accumulation_sec_acc_Kar2p_complex)
   90 ATP + 90 H2O + PAS_chr1-4_0149_OG_M1_misf2 → 90 ADP + 90 Phosphate + 90 H+ + PAS_chr1-4_0149_OG_M1_misfolding_acc  (endoplasmic reticulum)

11201. PAS_chr1-4_0149_OG_M1_COPII_TransM_ERGL1B_sec_Sec12p_Sar1p_Sec23p_Sec24p_Bet1p_Bos1p_complex Pre budding complex forming for soluble proteins (PAS_chr1-4_0149_COPII_TransM_ERGL1B_sec_Sec12p_Sar1p_Sec23p_Sec24p_Bet1p_Bos1p_complex)
   H2O + GTP + PAS_chr1-4_0149_OG_M1 → Phosphate + H+ + GDP + PAS_chr1-4_0149_OG_M1_COP_coated  (endoplasmic reticulum)

11202. PAS_chr1-4_0149_OG_M1_COPII_TransM_ERGL1B_sec_Sec12p_Sar1p_Shl23p_Lst1p_Bet1p_Bos1p_complex Pre budding complex forming for soluble proteins (PAS_chr1-4_0149_COPII_TransM_ERGL1B_sec_Sec12p_Sar1p_Shl23p_Lst1p_Bet1p_Bos1p_complex)
   H2O + GTP + PAS_chr1-4_0149_OG_M1 → Phosphate + H+ + GDP + PAS_chr1-4_0149_OG_M1_COP_coated  (endoplasmic reticulum)

11203. PAS_chr1-4_0150 folding into c (PAS_chr1-4_0150_folding_c)
   PAS_chr1-4_0150_peptide → PAS_chr1-4_0150_folding  (cytoplasm)

11204. PAS_chr1-4_0150 Misfolding (PAS_chr1-4_0150_misfold_c)
   PAS_chr1-4_0150_folding → PAS_chr1-4_0150_misfolding  (cytoplasm)

11205. PAS_chr1-4_0150 Misfolding (PAS_chr1-4_0150_degradation_misfolding_c)
   PAS_chr1-4_0150_misfolding → PAS_chr1-4_0150_subunit  (cytoplasm)

11206. r_PAS_chr1-4_0150_subunit_degradation
   882 H2O + 882 ATP + PAS_chr1-4_0150_subunit → 882 H+ + 882 Phosphate + 25 L-Glutamine + 39 L-Glutamate + 882 ADP + 9 L-Methionine + 47 L-Serine + 65 L-Alanine + 36 L-Aspartate + 62 Glycine + 29 L-Asparagine + 24 L-Arginine + 9 L-Tryptophan + 31 L-Phenylalanine + 38 L-Lysine + 24 L-Tyrosine + 38 L-Threonine + 2 L-Cysteine + 65 L-Leucine + 18 L-Histidine + 43 L-Valine + 39 L-Proline + 37 L-Isoleucine  (cytoplasm)

11207. PAS_chr1-4_0153 folding into c (PAS_chr1-4_0153_folding_c)
   PAS_chr1-4_0153_peptide → PAS_chr1-4_0153_folding  (cytoplasm)

11208. PAS_chr1-4_0153 Misfolding (PAS_chr1-4_0153_misfold_c)
   PAS_chr1-4_0153_folding → PAS_chr1-4_0153_misfolding  (cytoplasm)

11209. PAS_chr1-4_0153 Misfolding (PAS_chr1-4_0153_degradation_misfolding_c)
   PAS_chr1-4_0153_misfolding → PAS_chr1-4_0153_subunit  (cytoplasm)

11210. r_PAS_chr1-4_0153_subunit_degradation
   1820 H2O + 1820 ATP + PAS_chr1-4_0153_subunit → 1820 H+ + 1820 Phosphate + 54 L-Glutamine + 81 L-Glutamate + 1820 ADP + 17 L-Methionine + 99 L-Serine + 92 L-Alanine + 102 L-Aspartate + 91 Glycine + 61 L-Asparagine + 65 L-Arginine + 14 L-Tryptophan + 54 L-Phenylalanine + 90 L-Lysine + 51 L-Tyrosine + 86 L-Threonine + 7 L-Cysteine + 153 L-Leucine + 25 L-Histidine + 101 L-Valine + 74 L-Proline + 84 L-Isoleucine  (cytoplasm)

11211. PAS_chr1-4_0160 folding into c (PAS_chr1-4_0160_folding_c)
   PAS_chr1-4_0160_peptide → PAS_chr1-4_0160_folding  (cytoplasm)

11212. PAS_chr1-4_0160 Misfolding (PAS_chr1-4_0160_misfold_c)
   PAS_chr1-4_0160_folding → PAS_chr1-4_0160_misfolding  (cytoplasm)

11213. PAS_chr1-4_0160 Misfolding (PAS_chr1-4_0160_degradation_misfolding_c)
   PAS_chr1-4_0160_misfolding → PAS_chr1-4_0160_subunit  (cytoplasm)

11214. r_PAS_chr1-4_0160_subunit_degradation
   1095 H2O + 1095 ATP + PAS_chr1-4_0160_subunit → 1095 H+ + 1095 Phosphate + 36 L-Glutamine + 62 L-Glutamate + 1095 ADP + 15 L-Methionine + 60 L-Serine + 80 L-Alanine + 51 L-Aspartate + 51 Glycine + 25 L-Asparagine + 34 L-Arginine + 3 L-Tryptophan + 27 L-Phenylalanine + 54 L-Lysine + 26 L-Tyrosine + 52 L-Threonine + 14 L-Cysteine + 82 L-Leucine + 13 L-Histidine + 75 L-Valine + 40 L-Proline + 44 L-Isoleucine  (cytoplasm)

11215. PAS_chr1-4_0181 folding into c (PAS_chr1-4_0181_folding_c)
   PAS_chr1-4_0181_peptide → PAS_chr1-4_0181_folding  (cytoplasm)

11216. PAS_chr1-4_0181 Misfolding (PAS_chr1-4_0181_misfold_c)
   PAS_chr1-4_0181_folding → PAS_chr1-4_0181_misfolding  (cytoplasm)

11217. PAS_chr1-4_0181 Misfolding (PAS_chr1-4_0181_degradation_misfolding_c)
   PAS_chr1-4_0181_misfolding → PAS_chr1-4_0181_subunit  (cytoplasm)

11218. r_PAS_chr1-4_0181_subunit_degradation
   538 H2O + 538 ATP + PAS_chr1-4_0181_subunit → 538 H+ + 538 Phosphate + 17 L-Glutamine + 24 L-Glutamate + 538 ADP + 11 L-Methionine + 37 L-Serine + 18 L-Alanine + 26 L-Aspartate + 23 Glycine + 23 L-Asparagine + 20 L-Arginine + 3 L-Tryptophan + 9 L-Phenylalanine + 28 L-Lysine + 16 L-Tyrosine + 15 L-Threonine + 7 L-Cysteine + 34 L-Leucine + 18 L-Histidine + 29 L-Valine + 30 L-Proline + 27 L-Isoleucine  (cytoplasm)

11219. PAS_chr1-4_0187_Post_translation_PSTA_sec_RAC_complex
   PAS_chr1-4_0187_peptide → PAS_chr1-4_0187_translocate_1  (cytoplasm)

11220. PAS_chr1-4_0187_Post_translation_PSTA_sec_Ssa1_Ydj1_Snl1_complex
   H2O + ATP + PAS_chr1-4_0187_translocate_1 → H+ + Phosphate + ADP + PAS_chr1-4_0187_translocate_2  (cytoplasm)

11221. PAS_chr1-4_0187_Post_translation_PSTA_sec_SEC61SEC63C_complex
   PAS_chr1-4_0187_translocate_2 → PAS_chr1-4_0187_translocate_3  (cytoplasm)

11222. PAS_chr1-4_0188 folding into c (PAS_chr1-4_0188_folding_c)
   PAS_chr1-4_0188_peptide → PAS_chr1-4_0188_folding  (cytoplasm)

11223. PAS_chr1-4_0188 Misfolding (PAS_chr1-4_0188_misfold_c)
   PAS_chr1-4_0188_folding → PAS_chr1-4_0188_misfolding  (cytoplasm)

11224. PAS_chr1-4_0188 Misfolding (PAS_chr1-4_0188_degradation_misfolding_c)
   PAS_chr1-4_0188_misfolding → PAS_chr1-4_0188_subunit  (cytoplasm)

11225. r_PAS_chr1-4_0188_subunit_degradation
   513 H2O + 513 ATP + PAS_chr1-4_0188_subunit → 513 H+ + 513 Phosphate + 24 L-Glutamine + 33 L-Glutamate + 513 ADP + 6 L-Methionine + 24 L-Serine + 25 L-Alanine + 14 L-Aspartate + 21 Glycine + 19 L-Asparagine + 12 L-Arginine + 5 L-Tryptophan + 21 L-Phenylalanine + 30 L-Lysine + 16 L-Tyrosine + 24 L-Threonine + 2 L-Cysteine + 37 L-Leucine + 6 L-Histidine + 32 L-Valine + 19 L-Proline + 26 L-Isoleucine  (cytoplasm)

11226. PAS_chr1-4_0194_Post_translation_PSTA_sec_RAC_complex
   PAS_chr1-4_0194_peptide → PAS_chr1-4_0194_translocate_1  (cytoplasm)

11227. PAS_chr1-4_0194_Post_translation_PSTA_sec_Ssa1_Ydj1_Snl1_complex
   H2O + ATP + PAS_chr1-4_0194_translocate_1 → H+ + Phosphate + ADP + PAS_chr1-4_0194_translocate_2  (cytoplasm)

11228. PAS_chr1-4_0194_Post_translation_PSTA_sec_SEC61SEC63C_complex
   PAS_chr1-4_0194_translocate_2 → PAS_chr1-4_0194_translocate_3  (cytoplasm)

11229. PAS_chr1-4_0198 folding into c (PAS_chr1-4_0198_folding_c)
   PAS_chr1-4_0198_peptide → PAS_chr1-4_0198_folding  (cytoplasm)

11230. PAS_chr1-4_0198 Misfolding (PAS_chr1-4_0198_misfold_c)
   PAS_chr1-4_0198_folding → PAS_chr1-4_0198_misfolding  (cytoplasm)

11231. PAS_chr1-4_0198 Misfolding (PAS_chr1-4_0198_degradation_misfolding_c)
   PAS_chr1-4_0198_misfolding → PAS_chr1-4_0198_subunit  (cytoplasm)

11232. r_PAS_chr1-4_0198_subunit_degradation
   406 H2O + 406 ATP + PAS_chr1-4_0198_subunit → 406 H+ + 406 Phosphate + 11 L-Glutamine + 26 L-Glutamate + 406 ADP + 7 L-Methionine + 25 L-Serine + 18 L-Alanine + 14 L-Aspartate + 16 Glycine + 15 L-Asparagine + 16 L-Arginine + 2 L-Tryptophan + 12 L-Phenylalanine + 17 L-Lysine + 10 L-Tyrosine + 24 L-Threonine + 3 L-Cysteine + 33 L-Leucine + 4 L-Histidine + 32 L-Valine + 12 L-Proline + 17 L-Isoleucine  (cytoplasm)

11233. PAS_chr1-4_0218 folding into c (PAS_chr1-4_0218_folding_c)
   PAS_chr1-4_0218_peptide → PAS_chr1-4_0218_folding  (cytoplasm)

11234. PAS_chr1-4_0218 Misfolding (PAS_chr1-4_0218_misfold_c)
   PAS_chr1-4_0218_folding → PAS_chr1-4_0218_misfolding  (cytoplasm)

11235. PAS_chr1-4_0218 Misfolding (PAS_chr1-4_0218_degradation_misfolding_c)
   PAS_chr1-4_0218_misfolding → PAS_chr1-4_0218_subunit  (cytoplasm)

11236. r_PAS_chr1-4_0218_subunit_degradation
   468 H2O + 468 ATP + PAS_chr1-4_0218_subunit → 468 H+ + 468 Phosphate + 11 L-Glutamine + 21 L-Glutamate + 468 ADP + 10 L-Methionine + 25 L-Serine + 37 L-Alanine + 26 L-Aspartate + 27 Glycine + 14 L-Asparagine + 16 L-Arginine + 2 L-Tryptophan + 7 L-Phenylalanine + 26 L-Lysine + 9 L-Tyrosine + 20 L-Threonine + 4 L-Cysteine + 34 L-Leucine + 7 L-Histidine + 30 L-Valine + 14 L-Proline + 21 L-Isoleucine  (cytoplasm)

11237. PAS_chr1-4_0222 folding into c (PAS_chr1-4_0222_folding_c)
   PAS_chr1-4_0222_peptide → PAS_chr1-4_0222_folding  (cytoplasm)

11238. PAS_chr1-4_0222 Misfolding (PAS_chr1-4_0222_misfold_c)
   PAS_chr1-4_0222_folding → PAS_chr1-4_0222_misfolding  (cytoplasm)

11239. PAS_chr1-4_0222 Misfolding (PAS_chr1-4_0222_degradation_misfolding_c)
   PAS_chr1-4_0222_misfolding → PAS_chr1-4_0222_subunit  (cytoplasm)

11240. r_PAS_chr1-4_0222_subunit_degradation
   356 H2O + 356 ATP + PAS_chr1-4_0222_subunit → 356 H+ + 356 Phosphate + 17 L-Glutamine + 19 L-Glutamate + 356 ADP + 9 L-Methionine + 13 L-Serine + 18 L-Alanine + 18 L-Aspartate + 16 Glycine + 9 L-Asparagine + 15 L-Arginine + 4 L-Tryptophan + 10 L-Phenylalanine + 22 L-Lysine + 7 L-Tyrosine + 10 L-Threonine + 3 L-Cysteine + 30 L-Leucine + 6 L-Histidine + 20 L-Valine + 13 L-Proline + 16 L-Isoleucine  (cytoplasm)

11241. PAS_chr1-4_0233_Post_translation_PSTA_sec_RAC_complex
   PAS_chr1-4_0233_peptide → PAS_chr1-4_0233_translocate_1  (cytoplasm)

11242. PAS_chr1-4_0233_Post_translation_PSTA_sec_Ssa1_Ydj1_Snl1_complex
   H2O + ATP + PAS_chr1-4_0233_translocate_1 → H+ + Phosphate + ADP + PAS_chr1-4_0233_translocate_2  (cytoplasm)

11243. PAS_chr1-4_0233_Post_translation_PSTA_sec_SEC61SEC63C_complex
   PAS_chr1-4_0233_translocate_2 → PAS_chr1-4_0233_translocate_3  (cytoplasm)

11244. PAS_chr1-4_0234 folding into c (PAS_chr1-4_0234_folding_c)
   PAS_chr1-4_0234_peptide → PAS_chr1-4_0234_folding  (cytoplasm)

11245. PAS_chr1-4_0234 Misfolding (PAS_chr1-4_0234_misfold_c)
   PAS_chr1-4_0234_folding → PAS_chr1-4_0234_misfolding  (cytoplasm)

11246. PAS_chr1-4_0234 Misfolding (PAS_chr1-4_0234_degradation_misfolding_c)
   PAS_chr1-4_0234_misfolding → PAS_chr1-4_0234_subunit  (cytoplasm)

11247. r_PAS_chr1-4_0234_subunit_degradation
   386 H2O + 386 ATP + PAS_chr1-4_0234_subunit → 386 H+ + 386 Phosphate + 11 L-Glutamine + 23 L-Glutamate + 386 ADP + 6 L-Methionine + 19 L-Serine + 19 L-Alanine + 19 L-Aspartate + 22 Glycine + 9 L-Asparagine + 12 L-Arginine + L-Tryptophan + 8 L-Phenylalanine + 23 L-Lysine + 6 L-Tyrosine + 14 L-Threonine + 7 L-Cysteine + 38 L-Leucine + 3 L-Histidine + 24 L-Valine + 15 L-Proline + 19 L-Isoleucine  (cytoplasm)

11248. PAS_chr1-4_0249 folding into c (PAS_chr1-4_0249_folding_c)
   PAS_chr1-4_0249_peptide → PAS_chr1-4_0249_folding  (cytoplasm)

11249. PAS_chr1-4_0249 Misfolding (PAS_chr1-4_0249_misfold_c)
   PAS_chr1-4_0249_folding → PAS_chr1-4_0249_misfolding  (cytoplasm)

11250. PAS_chr1-4_0249 Misfolding (PAS_chr1-4_0249_degradation_misfolding_c)
   PAS_chr1-4_0249_misfolding → PAS_chr1-4_0249_subunit  (cytoplasm)

11251. r_PAS_chr1-4_0249_subunit_degradation
   2879 H2O + 2879 ATP + PAS_chr1-4_0249_subunit → 2879 H+ + 2879 Phosphate + 72 L-Glutamine + 162 L-Glutamate + 2879 ADP + 43 L-Methionine + 167 L-Serine + 159 L-Alanine + 125 L-Aspartate + 136 Glycine + 96 L-Asparagine + 125 L-Arginine + 24 L-Tryptophan + 87 L-Phenylalanine + 131 L-Lysine + 72 L-Tyrosine + 112 L-Threonine + 16 L-Cysteine + 202 L-Leucine + 48 L-Histidine + 164 L-Valine + 110 L-Proline + 165 L-Isoleucine  (cytoplasm)

11252. PAS_chr1-4_0253 folding into c (PAS_chr1-4_0253_folding_c)
   PAS_chr1-4_0253_peptide → PAS_chr1-4_0253_folding  (cytoplasm)

11253. PAS_chr1-4_0253 Misfolding (PAS_chr1-4_0253_misfold_c)
   PAS_chr1-4_0253_folding → PAS_chr1-4_0253_misfolding  (cytoplasm)

11254. PAS_chr1-4_0253 Misfolding (PAS_chr1-4_0253_degradation_misfolding_c)
   PAS_chr1-4_0253_misfolding → PAS_chr1-4_0253_subunit  (cytoplasm)

11255. r_PAS_chr1-4_0253_subunit_degradation
   711 H2O + 711 ATP + PAS_chr1-4_0253_subunit → 711 H+ + 711 Phosphate + 19 L-Glutamine + 34 L-Glutamate + 711 ADP + 7 L-Methionine + 30 L-Serine + 42 L-Alanine + 39 L-Aspartate + 37 Glycine + 20 L-Asparagine + 36 L-Arginine + 4 L-Tryptophan + 20 L-Phenylalanine + 32 L-Lysine + 20 L-Tyrosine + 28 L-Threonine + L-Cysteine + 54 L-Leucine + 15 L-Histidine + 46 L-Valine + 31 L-Proline + 33 L-Isoleucine  (cytoplasm)

11256. PAS_chr1-4_0264 folding into c (PAS_chr1-4_0264_folding_c)
   PAS_chr1-4_0264_peptide → PAS_chr1-4_0264_folding  (cytoplasm)

11257. PAS_chr1-4_0264 Misfolding (PAS_chr1-4_0264_misfold_c)
   PAS_chr1-4_0264_folding → PAS_chr1-4_0264_misfolding  (cytoplasm)

11258. PAS_chr1-4_0264 Misfolding (PAS_chr1-4_0264_degradation_misfolding_c)
   PAS_chr1-4_0264_misfolding → PAS_chr1-4_0264_subunit  (cytoplasm)

11259. r_PAS_chr1-4_0264_subunit_degradation
   734 H2O + 734 ATP + PAS_chr1-4_0264_subunit → 734 H+ + 734 Phosphate + 14 L-Glutamine + 31 L-Glutamate + 734 ADP + 6 L-Methionine + 45 L-Serine + 41 L-Alanine + 36 L-Aspartate + 53 Glycine + 22 L-Asparagine + 19 L-Arginine + 4 L-Tryptophan + 35 L-Phenylalanine + 39 L-Lysine + 18 L-Tyrosine + 36 L-Threonine + 5 L-Cysteine + 49 L-Leucine + 9 L-Histidine + 37 L-Valine + 28 L-Proline + 39 L-Isoleucine  (cytoplasm)

11260. PAS_chr1-4_0274_Post_translation_PSTA_sec_RAC_complex
   PAS_chr1-4_0274_peptide → PAS_chr1-4_0274_translocate_1  (cytoplasm)

11261. PAS_chr1-4_0274_Post_translation_PSTA_sec_Ssa1_Ydj1_Snl1_complex
   H2O + ATP + PAS_chr1-4_0274_translocate_1 → H+ + Phosphate + ADP + PAS_chr1-4_0274_translocate_2  (cytoplasm)

11262. PAS_chr1-4_0274_Post_translation_PSTA_sec_SEC61SEC63C_complex
   PAS_chr1-4_0274_translocate_2 → PAS_chr1-4_0274_translocate_3  (cytoplasm)

11263. PAS_chr1-4_0274_OG_EROG_Pmt2p_Pmt5p_Pmt1p_Pmt6p_Pmt4p_complex ER O-glycosylation (PAS_chr1-4_0274_OG_EROG_sec_Pmt2p_Pmt5p_Pmt1p_Pmt6p_Pmt4p_complex)
   Dolichyl phosphate D-mannose + PAS_chr1-4_0274 → Dolichyl phosphate + PAS_chr1-4_0274_OG_M1  (endoplasmic reticulum)

11264. PAS_chr1-4_0292 folding into c (PAS_chr1-4_0292_folding_c)
   PAS_chr1-4_0292_peptide → PAS_chr1-4_0292_folding  (cytoplasm)

11265. PAS_chr1-4_0292 Misfolding (PAS_chr1-4_0292_misfold_c)
   PAS_chr1-4_0292_folding → PAS_chr1-4_0292_misfolding  (cytoplasm)

11266. PAS_chr1-4_0292 Misfolding (PAS_chr1-4_0292_degradation_misfolding_c)
   PAS_chr1-4_0292_misfolding → PAS_chr1-4_0292_subunit  (cytoplasm)

11267. r_PAS_chr1-4_0292_subunit_degradation
   540 H2O + 540 ATP + PAS_chr1-4_0292_subunit → 540 H+ + 540 Phosphate + 9 L-Glutamine + 25 L-Glutamate + 540 ADP + 6 L-Methionine + 24 L-Serine + 47 L-Alanine + 25 L-Aspartate + 40 Glycine + 21 L-Asparagine + 11 L-Arginine + L-Tryptophan + 21 L-Phenylalanine + 40 L-Lysine + 4 L-Tyrosine + 16 L-Threonine + 43 L-Leucine + 6 L-Histidine + 42 L-Valine + 16 L-Proline + 20 L-Isoleucine  (cytoplasm)

11268. PAS_chr1-4_0293 folding into c (PAS_chr1-4_0293_folding_c)
   PAS_chr1-4_0293_peptide → PAS_chr1-4_0293_folding  (cytoplasm)

11269. PAS_chr1-4_0293 Misfolding (PAS_chr1-4_0293_misfold_c)
   PAS_chr1-4_0293_folding → PAS_chr1-4_0293_misfolding  (cytoplasm)

11270. PAS_chr1-4_0293 Misfolding (PAS_chr1-4_0293_degradation_misfolding_c)
   PAS_chr1-4_0293_misfolding → PAS_chr1-4_0293_subunit  (cytoplasm)

11271. r_PAS_chr1-4_0293_subunit_degradation
   461 H2O + 461 ATP + PAS_chr1-4_0293_subunit → 461 H+ + 461 Phosphate + 15 L-Glutamine + 30 L-Glutamate + 461 ADP + 6 L-Methionine + 29 L-Serine + 13 L-Alanine + 35 L-Aspartate + 19 Glycine + 18 L-Asparagine + 14 L-Arginine + 4 L-Tryptophan + 15 L-Phenylalanine + 25 L-Lysine + 9 L-Tyrosine + 12 L-Threonine + 3 L-Cysteine + 46 L-Leucine + 11 L-Histidine + 21 L-Valine + 13 L-Proline + 18 L-Isoleucine  (cytoplasm)

11272. PAS_chr1-4_0295 folding into c (PAS_chr1-4_0295_folding_c)
   PAS_chr1-4_0295_peptide → PAS_chr1-4_0295_folding  (cytoplasm)

11273. PAS_chr1-4_0295 Misfolding (PAS_chr1-4_0295_misfold_c)
   PAS_chr1-4_0295_folding → PAS_chr1-4_0295_misfolding  (cytoplasm)

11274. PAS_chr1-4_0295 Misfolding (PAS_chr1-4_0295_degradation_misfolding_c)
   PAS_chr1-4_0295_misfolding → PAS_chr1-4_0295_subunit  (cytoplasm)

11275. r_PAS_chr1-4_0295_subunit_degradation
   2442 H2O + 2442 ATP + PAS_chr1-4_0295_subunit → 2442 H+ + 2442 Phosphate + 78 L-Glutamine + 154 L-Glutamate + 2442 ADP + 33 L-Methionine + 149 L-Serine + 168 L-Alanine + 97 L-Aspartate + 145 Glycine + 75 L-Asparagine + 72 L-Arginine + 21 L-Tryptophan + 65 L-Phenylalanine + 132 L-Lysine + 64 L-Tyrosine + 104 L-Threonine + 15 L-Cysteine + 157 L-Leucine + 27 L-Histidine + 131 L-Valine + 81 L-Proline + 112 L-Isoleucine  (cytoplasm)

11276. PAS_chr1-4_0303 folding into c (PAS_chr1-4_0303_folding_c)
   PAS_chr1-4_0303_peptide → PAS_chr1-4_0303_folding  (cytoplasm)

11277. PAS_chr1-4_0303 Misfolding (PAS_chr1-4_0303_misfold_c)
   PAS_chr1-4_0303_folding → PAS_chr1-4_0303_misfolding  (cytoplasm)

11278. PAS_chr1-4_0303 Misfolding (PAS_chr1-4_0303_degradation_misfolding_c)
   PAS_chr1-4_0303_misfolding → PAS_chr1-4_0303_subunit  (cytoplasm)

11279. r_PAS_chr1-4_0303_subunit_degradation
   447 H2O + 447 ATP + PAS_chr1-4_0303_subunit → 447 H+ + 447 Phosphate + 16 L-Glutamine + 30 L-Glutamate + 447 ADP + 10 L-Methionine + 26 L-Serine + 17 L-Alanine + 21 L-Aspartate + 26 Glycine + 10 L-Asparagine + 19 L-Arginine + L-Tryptophan + 9 L-Phenylalanine + 22 L-Lysine + 7 L-Tyrosine + 18 L-Threonine + 8 L-Cysteine + 45 L-Leucine + 7 L-Histidine + 22 L-Valine + 9 L-Proline + 22 L-Isoleucine  (cytoplasm)

11280. PAS_chr1-4_0314 folding into c (PAS_chr1-4_0314_folding_c)
   PAS_chr1-4_0314_peptide → PAS_chr1-4_0314_folding  (cytoplasm)

11281. PAS_chr1-4_0314 Misfolding (PAS_chr1-4_0314_misfold_c)
   PAS_chr1-4_0314_folding → PAS_chr1-4_0314_misfolding  (cytoplasm)

11282. PAS_chr1-4_0314 Misfolding (PAS_chr1-4_0314_degradation_misfolding_c)
   PAS_chr1-4_0314_misfolding → PAS_chr1-4_0314_subunit  (cytoplasm)

11283. r_PAS_chr1-4_0314_subunit_degradation
   460 H2O + 460 ATP + PAS_chr1-4_0314_subunit → 460 H+ + 460 Phosphate + 16 L-Glutamine + 28 L-Glutamate + 460 ADP + 9 L-Methionine + 14 L-Serine + 25 L-Alanine + 28 L-Aspartate + 19 Glycine + 13 L-Asparagine + 11 L-Arginine + 5 L-Tryptophan + 21 L-Phenylalanine + 35 L-Lysine + 20 L-Tyrosine + 12 L-Threonine + 5 L-Cysteine + 34 L-Leucine + 5 L-Histidine + 20 L-Valine + 10 L-Proline + 25 L-Isoleucine  (cytoplasm)

11284. PAS_chr1-4_0325_Post_translation_PSTA_sec_RAC_complex
   PAS_chr1-4_0325_peptide → PAS_chr1-4_0325_translocate_1  (cytoplasm)

11285. PAS_chr1-4_0325_Post_translation_PSTA_sec_Ssa1_Ydj1_Snl1_complex
   H2O + ATP + PAS_chr1-4_0325_translocate_1 → H+ + Phosphate + ADP + PAS_chr1-4_0325_translocate_2  (cytoplasm)

11286. PAS_chr1-4_0325_Post_translation_PSTA_sec_SEC61SEC63C_complex
   PAS_chr1-4_0325_translocate_2 → PAS_chr1-4_0325_translocate_3  (cytoplasm)

11287. PAS_chr1-4_0329 folding into c (PAS_chr1-4_0329_folding_c)
   PAS_chr1-4_0329_peptide → PAS_chr1-4_0329_folding  (cytoplasm)

11288. PAS_chr1-4_0329 Misfolding (PAS_chr1-4_0329_misfold_c)
   PAS_chr1-4_0329_folding → PAS_chr1-4_0329_misfolding  (cytoplasm)

11289. PAS_chr1-4_0329 Misfolding (PAS_chr1-4_0329_degradation_misfolding_c)
   PAS_chr1-4_0329_misfolding → PAS_chr1-4_0329_subunit  (cytoplasm)

11290. r_PAS_chr1-4_0329_subunit_degradation
   184 H2O + 184 ATP + PAS_chr1-4_0329_subunit → 184 H+ + 184 Phosphate + 4 L-Glutamine + 5 L-Glutamate + 184 ADP + 2 L-Methionine + 6 L-Serine + 6 L-Alanine + 12 L-Aspartate + 8 Glycine + 6 L-Asparagine + 5 L-Arginine + 2 L-Tryptophan + 9 L-Phenylalanine + 11 L-Lysine + 6 L-Tyrosine + 12 L-Threonine + 2 L-Cysteine + 9 L-Leucine + 5 L-Histidine + 9 L-Valine + 11 L-Proline + 13 L-Isoleucine  (cytoplasm)

11291. PAS_chr1-4_0338 folding into c (PAS_chr1-4_0338_folding_c)
   PAS_chr1-4_0338_peptide → PAS_chr1-4_0338_folding  (cytoplasm)

11292. PAS_chr1-4_0338 Misfolding (PAS_chr1-4_0338_misfold_c)
   PAS_chr1-4_0338_folding → PAS_chr1-4_0338_misfolding  (cytoplasm)

11293. PAS_chr1-4_0338 Misfolding (PAS_chr1-4_0338_degradation_misfolding_c)
   PAS_chr1-4_0338_misfolding → PAS_chr1-4_0338_subunit  (cytoplasm)

11294. r_PAS_chr1-4_0338_subunit_degradation
   713 H2O + 713 ATP + PAS_chr1-4_0338_subunit → 713 H+ + 713 Phosphate + 30 L-Glutamine + 38 L-Glutamate + 713 ADP + 11 L-Methionine + 36 L-Serine + 57 L-Alanine + 39 L-Aspartate + 35 Glycine + 13 L-Asparagine + 20 L-Arginine + 11 L-Tryptophan + 20 L-Phenylalanine + 47 L-Lysine + 22 L-Tyrosine + 32 L-Threonine + 3 L-Cysteine + 43 L-Leucine + 14 L-Histidine + 26 L-Valine + 21 L-Proline + 32 L-Isoleucine  (cytoplasm)

11295. PAS_chr1-4_0367_Post_translation_PSTA_sec_RAC_complex
   PAS_chr1-4_0367_peptide → PAS_chr1-4_0367_translocate_1  (cytoplasm)

11296. PAS_chr1-4_0367_Post_translation_PSTA_sec_Ssa1_Ydj1_Snl1_complex
   H2O + ATP + PAS_chr1-4_0367_translocate_1 → H+ + Phosphate + ADP + PAS_chr1-4_0367_translocate_2  (cytoplasm)

11297. PAS_chr1-4_0367_Post_translation_PSTA_sec_SEC61SEC63C_complex
   PAS_chr1-4_0367_translocate_2 → PAS_chr1-4_0367_translocate_3  (cytoplasm)

11298. PAS_chr1-4_0380 folding into c (PAS_chr1-4_0380_folding_c)
   PAS_chr1-4_0380_peptide → PAS_chr1-4_0380_folding  (cytoplasm)

11299. PAS_chr1-4_0380 Misfolding (PAS_chr1-4_0380_misfold_c)
   PAS_chr1-4_0380_folding → PAS_chr1-4_0380_misfolding  (cytoplasm)

11300. PAS_chr1-4_0380 Misfolding (PAS_chr1-4_0380_degradation_misfolding_c)
   PAS_chr1-4_0380_misfolding → PAS_chr1-4_0380_subunit  (cytoplasm)

11301. r_PAS_chr1-4_0380_subunit_degradation
   1319 H2O + 1319 ATP + PAS_chr1-4_0380_subunit → 1319 H+ + 1319 Phosphate + 60 L-Glutamine + 63 L-Glutamate + 1319 ADP + 25 L-Methionine + 107 L-Serine + 59 L-Alanine + 53 L-Aspartate + 42 Glycine + 69 L-Asparagine + 47 L-Arginine + 5 L-Tryptophan + 41 L-Phenylalanine + 64 L-Lysine + 32 L-Tyrosine + 47 L-Threonine + 11 L-Cysteine + 115 L-Leucine + 29 L-Histidine + 56 L-Valine + 34 L-Proline + 57 L-Isoleucine  (cytoplasm)

11302. PAS_chr1-4_0381_Post_translation_PSTA_sec_RAC_complex
   PAS_chr1-4_0381_peptide → PAS_chr1-4_0381_translocate_1  (cytoplasm)